# Cardiolipin Biosynthesis CL(18:1(11Z)/20:0/20:1(11Z)/22:1(13Z)) (SMP0081875, PW082891)

Organism: Arabidopsis thaliana
Category: Metabolic

## Reactions and transport
1. NADH + Dihydroxyacetone phosphate + Hydrogen Ion => NAD + Glycerol 3-phosphate; catalysed by Glycerol-3-phosphate dehydrogenase [NAD(+)], chloroplastic (DHAPRD)
2. Glycerol 3-phosphate + cis-Vaccenoyl-CoA => Coenzyme A + LPA(18:1(11Z)/0:0); catalysed by glycerol-3-phosphate acyltransferase 1 (GPAT1)
3. Eicosanoyl-CoA + LPA(18:1(11Z)/0:0) => Coenzyme A + PA(18:1(11Z)/20:0); catalysed by 1-acyl-sn-glycerol-3-phosphate acyltransferase 3 (LPAT3)
4. Transport: PA(18:1(11Z)/20:0) [Mitochondrial Outer Membrane] => PA(18:1(11Z)/20:0) [Mitochondrial Inner Membrane]
5. Cytidine triphosphate + PA(18:1(11Z)/20:0) => Pyrophosphate + CDP-DG(18:1(11Z)/20:0); catalysed by Phosphatidate cytidylyltransferase 1 (CDS1); EC 2.7.7.41
6. CDP-DG(18:1(11Z)/20:0) + Glycerol 3-phosphate => Cytidine monophosphate + PGP(18:1(11Z)/20:0); catalysed by CDP-diacylglycerol--glycerol-3-phosphate 3-phosphatidyltransferase 1, chloroplastic (PGP1); EC 2.7.8.5
7. Water + PGP(18:1(11Z)/20:0) => PG(18:1(11Z)/20:0) + Phosphate; catalysed by Putative dual specificity protein phosphatase DSP8 (AT2G35680)
8. PG(18:1(11Z)/20:0) + CDP-DG(20:1(11Z)/22:1(13Z)) => Cytidine monophosphate + CL(18:1(11Z)/20:0/20:1(11Z)/22:1(13Z)); catalysed by Cardiolipin synthase (CMP-forming), mitochondrial (CLS)

## Linked pathways
Glycolysis via Dihydroxyacetone phosphate

## Proteins
Cardiolipin synthase (CMP-forming), mitochondrial (CLS, Q93YW7); Phosphatidate cytidylyltransferase 1 (CDS1, O04928); 1-acyl-sn-glycerol-3-phosphate acyltransferase 3 (LPAT3, Q9SYC8); Putative dual specificity protein phosphatase DSP8 (AT2G35680, Q9ZQP1); glycerol-3-phosphate acyltransferase 1 (GPAT1, Q9SHJ5); CDP-diacylglycerol--glycerol-3-phosphate 3-phosphatidyltransferase 1, chloroplastic (PGP1, O80952); Glycerol-3-phosphate dehydrogenase [NAD(+)] 1, chloroplastic (DHAPRD, Q9SCX9)

## Metabolites
CDP-DG(18:1(11Z)/20:0); CDP-DG(20:1(11Z)/22:1(13Z)); CL(18:1(11Z)/20:0/20:1(11Z)/22:1(13Z)); Coenzyme A; Cytidine monophosphate; Cytidine triphosphate; Dihydroxyacetone phosphate; Eicosanoyl-CoA; Glycerol 3-phosphate; Hydrogen Ion; LPA(18:1(11Z)/0:0); NAD; NADH; PA(18:1(11Z)/20:0); PG(18:1(11Z)/20:0); PGP(18:1(11Z)/20:0); Phosphate; Pyrophosphate; Water; cis-Vaccenoyl-CoA

## Description
Cardiolipin (CL) is an important component of the inner mitochondrial membrane, and it is essential for the optimal function of numerous enzymes that are involved in mitochondrial energy metabolism (Wikipedia). Cardiolipin biosynthesis occurs mainly in the mitochondria. All membrane-localized enzymes are coloured dark green in the image. First, dihydroxyacetone phosphate (or glycerone phosphate) from glycolysis is used by the chloroplastic enzyme glycerol-3-phosphate dehydrogenase [NAD(+)] to synthesize sn-glycerol 3-phosphate. Second, the mitochondrial enzyme glycerol-3-phosphate acyltransferase esterifies an acyl-group to the sn-1 position of sn-glycerol 3-phosphate to form 1-acyl-sn-glycerol 3-phosphate (lysophosphatidic acid or LPA). Third, the enzyme 1-acyl-sn-glycerol-3-phosphate acyltransferase converts LPA into phosphatidic acid (PA or 1,2-diacyl-sn-glycerol 3-phosphate) by esterifying an acyl-group to the sn-2 position of the glycerol backbone. PA is then transferred to the inner mitochondrial membrane to continue cardiolipin synthesis. Fourth, magnesium-dependent phosphatidate cytidylyltransferase catalyzes the conversion of PA into CDP-diacylglycerol. Fifth, CDP-diacylglycerol--glycerol-3-phosphate 3-phosphatidyltransferase synthesizes phosphatidylglycerophosphate (PGP). Sixth, phosphatidylglycerophosphatase and protein-tyrosine phosphatase dephosphorylates PGP to form phosphatidylglycerol (PG). Last, cardiolipin synthase catalyzes the synthesis of cardiolipin by transferring a phosphatidyl group from a second CDP-diacylglycerol to PG. It requires a divalent metal cation cofactor.